Pathway: Carbon metabolism - Burkholderia thailandensis 2003015869
KEGG pathway btha01200
Organism: Burkholderia thailandensis 2003015869 (Prokaryotes > Bacteria > Betaproteobacteria > Burkholderia)
Projected from a reference pathway through KEGG orthologs, so not all of it need apply to this organism.
Class: Pathway map

Carbon metabolism is the most basic aspect of life. This map presents an overall view of central carbon metabolism, where the number of carbons is shown for each compound denoted by a circle, excluding a cofactor (CoA, CoM, THF, or THMPT) that is replaced by an asterisk. The map contains carbon utilization pathways of glycolysis (map00010), pentose phosphate pathway (map00030), and citrate cycle (map00020), and six known carbon fixation pathways (map00710 and map00720) as well as some pathways of methane metabolism (map00680). The six carbon fixation pathways are: (1) reductive pentose phosphate cycle (Calvin cycle) in plants and cyanobacteria that perform oxygenic photosynthesis, (2) reductive citrate cycle in photosynthetic green sulfur bacteria and some chemolithoautotrophs, (3) 3-hydroxypropionate bi-cycle in photosynthetic green nonsulfur bacteria, two variants of 4-hydroxybutyrate pathways in Crenarchaeota called (4) hydroxypropionate-hydroxybutyrate cycle and (5) dicarboxylate-hydroxybutyrate cycle, and (6) reductive acetyl-CoA pathway in methanogenic bacteria.

Pentose phosphate pathway (Pentose phosphate cycle) (module M00004, complete in this genome)
Step 1: beta-D-Glucose 6-phosphate => D-Glucono-1,5-lactone 6-phosphate. beta-D-Glucose 6-phosphate + NADP+ <=> D-Glucono-1,5-lactone 6-phosphate + NADPH + H+ (R02736, EC 1.1.1.363, 1.1.1.49). Catalysed by glucose-6-phosphate 1-dehydrogenase: DR62_315. Alternatively: beta-D-Glucose 6-phosphate + NAD+ <=> D-Glucono-1,5-lactone 6-phosphate + NADH + H+ (R10907, EC 1.1.1.363). Catalysed by glucose-6-phosphate 1-dehydrogenase: DR62_315.
Step 2: D-Glucono-1,5-lactone 6-phosphate => 6-Phospho-D-gluconate. D-Glucono-1,5-lactone 6-phosphate + H2O <=> 6-Phospho-D-gluconate (R02035, EC 3.1.1.31). Catalysed by 6-phosphogluconolactonase: DR62_317; 6-phosphogluconolactonase: DR62_2198.
Step 3: 6-Phospho-D-gluconate => D-Ribulose 5-phosphate. 6-Phospho-D-gluconate + NADP+ <=> D-Ribulose 5-phosphate + CO2 + NADPH + H+ (R01528, EC 1.1.1.44). Catalysed by 6-phosphogluconate dehydrogenase: DR62_5588. Alternatively: 6-Phospho-D-gluconate + NAD+ <=> D-Ribulose 5-phosphate + CO2 + NADH + H+ (R10221, EC 1.1.1.343). Catalysed by 6-phosphogluconate dehydrogenase: DR62_5588.
Step 4: D-Ribulose 5-phosphate <=> D-Xylulose 5-phosphate (R01529, EC 5.1.3.1). Catalysed by ribulose-phosphate 3-epimerase: DR62_776.
Step 5: From the product of step 3: D-Ribulose 5-phosphate <=> D-Ribose 5-phosphate. D-Ribose 5-phosphate <=> D-Ribulose 5-phosphate (R01056, EC 5.3.1.6). Catalysed by ribose 5-phosphate isomerase A: DR62_2723.
Step 6: D-Ribose 5-phosphate + D-Xylulose 5-phosphate <=> Sedoheptulose 7-phosphate + D-Glyceraldehyde 3-phosphate. Sedoheptulose 7-phosphate + D-Glyceraldehyde 3-phosphate <=> D-Ribose 5-phosphate + D-Xylulose 5-phosphate (R01641, EC 2.2.1.1). Catalysed by transketolase: DR62_3266, DR62_3267, DR62_669.
Step 7: Sedoheptulose 7-phosphate + D-Glyceraldehyde 3-phosphate <=> D-Erythrose 4-phosphate + D-Fructose 6-phosphate (R08575, EC 2.2.1.2). Catalysed by transaldolase: DR62_2185.
Step 8: D-Erythrose 4-phosphate + D-Xylulose 5-phosphate <=> D-Fructose 6-phosphate + D-Glyceraldehyde 3-phosphate. D-Fructose 6-phosphate + D-Glyceraldehyde 3-phosphate <=> D-Erythrose 4-phosphate + D-Xylulose 5-phosphate (R01067, EC 2.2.1.1). Catalysed by transketolase: DR62_3266, DR62_3267, DR62_669.
Step 9: D-Fructose 6-phosphate <=> alpha-D-Glucose 6-phosphate. alpha-D-Glucose 6-phosphate <=> D-Fructose 6-phosphate (R13199, EC 5.3.1.9). Catalysed by glucose-6-phosphate isomerase: DR62_3101.
Step 10: alpha-D-Glucose 6-phosphate <=> beta-D-Glucose 6-phosphate (R02739, EC 5.3.1.9). Catalysed by glucose-6-phosphate isomerase: DR62_3101.

Glycolysis (Embden-Meyerhof pathway), glucose => pyruvate (module M00001, complete in this genome)
Step 1: alpha-D-Glucose => alpha-D-Glucose 6-phosphate. ATP + alpha-D-Glucose <=> ADP + alpha-D-Glucose 6-phosphate (R01786, EC 2.7.1.2). Catalysed by glucokinase: DR62_318.
Step 2: alpha-D-Glucose 6-phosphate <=> D-Fructose 6-phosphate. Reaction R13199 (DR62_3101), as in step 9 of module M00004.
Step 3: D-Fructose 6-phosphate => D-Fructose 1,6-bisphosphate. ATP + D-Fructose 6-phosphate <=> ADP + D-Fructose 1,6-bisphosphate (R00756, EC 2.7.1.11). Catalysed by 6-phosphofructokinase 2: DR62_5328.
Step 4: D-Fructose 1,6-bisphosphate <=> Glycerone phosphate + D-Glyceraldehyde 3-phosphate (R01068, EC 4.1.2.13). Catalysed by fructose-bisphosphate aldolase, class II: DR62_1860.
Step 5: Glycerone phosphate <=> D-Glyceraldehyde 3-phosphate. D-Glyceraldehyde 3-phosphate <=> Glycerone phosphate (R01015, EC 5.3.1.1). Catalysed by triosephosphate isomerase (TIM): DR62_2311.
Step 6: D-Glyceraldehyde 3-phosphate <=> 3-Phospho-D-glyceroyl phosphate. D-Glyceraldehyde 3-phosphate + Orthophosphate + NAD+ <=> 3-Phospho-D-glyceroyl phosphate + NADH + H+ (R01061, EC 1.2.1.12). Catalysed by glyceraldehyde 3-phosphate dehydrogenase (phosphorylating): gapA (DR62_668).
Step 7: 3-Phospho-D-glyceroyl phosphate <=> 3-Phospho-D-glycerate. ATP + 3-Phospho-D-glycerate <=> ADP + 3-Phospho-D-glyceroyl phosphate (R01512, EC 2.7.2.3). Catalysed by phosphoglycerate kinase: DR62_1858.
Step 8: 3-Phospho-D-glycerate <=> 2-Phospho-D-glycerate. 2-Phospho-D-glycerate <=> 3-Phospho-D-glycerate (R01518, EC 5.4.2.11). Catalysed by 2,3-bisphosphoglycerate-dependent phosphoglycerate mutase: gpmA (DR62_1610); 2,3-bisphosphoglycerate-dependent phosphoglycerate mutase: DR62_622.
Step 9: 2-Phospho-D-glycerate <=> Phosphoenolpyruvate. 2-Phospho-D-glycerate <=> Phosphoenolpyruvate + H2O (R00658, EC 4.2.1.11). Catalysed by enolase 1/2/3: eno (DR62_3315).
Step 10: Phosphoenolpyruvate => Pyruvate. ATP + Pyruvate <=> ADP + Phosphoenolpyruvate (R00200, EC 2.7.1.40). Catalysed by pyruvate kinase: DR62_1859, DR62_5118.

Citrate cycle (TCA cycle, Krebs cycle) (module M00009, complete in this genome)
Step 1: Acetyl-CoA + Oxaloacetate <=> Citrate. Citrate + CoA <=> Acetyl-CoA + H2O + Oxaloacetate (R00351, EC 2.3.3.1, 2.3.3.5). Catalysed by citrate synthase: DR62_1950, DR62_3600, gltA (DR62_5621); 2-methylcitrate synthase: DR62_4707.
Step 2: Citrate => Isocitrate. Citrate <=> cis-Aconitate + H2O (R01325, EC 4.2.1.3). Catalysed by aconitate hydratase: acnA (DR62_5610). Then: Isocitrate <=> cis-Aconitate + H2O (R01900, EC 4.2.1.3). Catalysed by aconitate hydratase: acnA. Alternatively: Citrate <=> Isocitrate (R01324, EC 4.2.1.3). Catalysed by aconitate hydratase: acnA.
Step 3: Isocitrate => 2-Oxoglutarate. Isocitrate + NADP+ <=> Oxalosuccinate + NADPH + H+ (R01899, EC 1.1.1.42). Catalysed by isocitrate dehydrogenase: DR62_1956. Then: Oxalosuccinate <=> 2-Oxoglutarate + CO2 (R00268, EC 1.1.1.42). Catalysed by isocitrate dehydrogenase: DR62_1956. Alternatively: Isocitrate + NADP+ <=> 2-Oxoglutarate + CO2 + NADPH + H+ (R00267, EC 1.1.1.42). Catalysed by isocitrate dehydrogenase: DR62_1956.
Step 4: 2-Oxoglutarate + Enzyme N6-(lipoyl)lysine => [Dihydrolipoyllysine-residue succinyltransferase] S-succinyldihydrolipoyllysine. 2-Oxoglutarate + Thiamin diphosphate <=> 3-Carboxy-1-hydroxypropyl-ThPP + CO2 (R00621, EC 1.2.4.2). Catalysed by 2-oxoglutarate dehydrogenase E1 component: sucA (DR62_2684). Then: 3-Carboxy-1-hydroxypropyl-ThPP + Enzyme N6-(lipoyl)lysine <=> [Dihydrolipoyllysine-residue succinyltransferase] S-succinyldihydrolipoyllysine + Thiamin diphosphate (R03316, EC 1.2.4.2). Catalysed by 2-oxoglutarate dehydrogenase E1 component: sucA. Alternatively: 2-Oxoglutarate + Enzyme N6-(lipoyl)lysine <=> [Dihydrolipoyllysine-residue succinyltransferase] S-succinyldihydrolipoyllysine + CO2 (R01700, EC 1.2.4.2). Catalysed by 2-oxoglutarate dehydrogenase E1 component: sucA.
Step 5: [Dihydrolipoyllysine-residue succinyltransferase] S-succinyldihydrolipoyllysine => Succinyl-CoA + Enzyme N6-(dihydrolipoyl)lysine. Succinyl-CoA + Enzyme N6-(dihydrolipoyl)lysine <=> CoA + [Dihydrolipoyllysine-residue succinyltransferase] S-succinyldihydrolipoyllysine (R02570, EC 2.3.1.61). Catalysed by 2-oxoglutarate dehydrogenase E2 component (dihydrolipoamide succinyltransferase): DR62_2685.
Step 6: Enzyme N6-(dihydrolipoyl)lysine => Enzyme N6-(lipoyl)lysine. Enzyme N6-(dihydrolipoyl)lysine + NAD+ <=> Enzyme N6-(lipoyl)lysine + NADH + H+ (R07618, EC 1.8.1.4). Catalysed by dihydrolipoyl dehydrogenase: DR62_2686, DR62_3343, DR62_4818.
Step 7: Succinyl-CoA <=> Succinate. ATP + Succinate + CoA <=> ADP + Orthophosphate + Succinyl-CoA (R00405, EC 6.2.1.5). Catalysed by succinyl-CoA synthetase alpha subunit: DR62_1842; succinyl-CoA synthetase beta subunit: sucC (DR62_1841). Alternatively: Succinyl-CoA + Acetate <=> Acetyl-CoA + Succinate (R10343, EC 2.8.3.18). Catalysed by succinyl-CoA:acetate CoA-transferase: DR62_4359.
Step 8: Succinate <=> Fumarate. Quinone + Succinate <=> Hydroquinone + Fumarate (R02164, EC 1.3.5.1). Catalysed by succinate dehydrogenase flavoprotein subunit: DR62_5618; succinate dehydrogenase iron-sulfur subunit: sdhB (DR62_5277), sdhB (DR62_5619); succinate dehydrogenase cytochrome b subunit: DR62_5616; succinate dehydrogenase membrane anchor subunit: DR62_5617.
Step 9: Fumarate <=> (S)-Malate. (S)-Malate <=> Fumarate + H2O (R01082, EC 4.2.1.2). Catalysed by fumarate hydratase, class I: DR62_4534; fumarate hydratase, class II: DR62_167.
Step 10: (S)-Malate <=> Oxaloacetate. (S)-Malate + NAD+ <=> Oxaloacetate + NADH + H+ (R00342, EC 1.1.1.37). Catalysed by malate dehydrogenase: DR62_4064, DR62_5614.

Methylcitrate cycle (module M00982, complete in this genome)
Step 1: Oxaloacetate + Propanoyl-CoA <=> 2-Methylcitrate. 2-Methylcitrate + CoA <=> Propanoyl-CoA + Oxaloacetate + H2O (R00931, EC 2.3.3.5). Catalysed by 2-methylcitrate synthase: DR62_4707.
Step 2: 2-Methylcitrate => 2-Methyl-trans-aconitate. 2-Methylcitrate <=> 2-Methyl-trans-aconitate + H2O (R11263, EC 4.2.1.117). Catalysed by 2-methylcitrate dehydratase (2-methyl-trans-aconitate forming): DR62_4706.
Step 3: 2-Methyl-trans-aconitate <=> (Z)-But-2-ene-1,2,3-tricarboxylate (R11264, EC 5.3.3.-). Catalysed by 2-methylaconitate isomerase: DR62_4705.
Alternative to steps 2-3: 2-Methylcitrate => (Z)-But-2-ene-1,2,3-tricarboxylate. 2-Methylcitrate <=> (Z)-But-2-ene-1,2,3-tricarboxylate + H2O (R04424, EC 4.2.1.79). Catalysed by 2-methylcitrate dehydratase: DR62_4756, prpD (DR62_5611).
Step 4: (Z)-But-2-ene-1,2,3-tricarboxylate <=> (2S,3R)-3-Hydroxybutane-1,2,3-tricarboxylate. (2S,3R)-3-Hydroxybutane-1,2,3-tricarboxylate <=> (Z)-But-2-ene-1,2,3-tricarboxylate + H2O (R04425, EC 4.2.1.99). Catalysed by aconitate hydratase A / 2-methylisocitrate dehydratase: acnA.
Step 5: (2S,3R)-3-Hydroxybutane-1,2,3-tricarboxylate <=> Succinate. (2S,3R)-3-Hydroxybutane-1,2,3-tricarboxylate <=> Pyruvate + Succinate (R00409, EC 4.1.3.30). Catalysed by isocitrate/methylisocitrate lyase: DR62_3231; methylisocitrate lyase: prpB (DR62_4708).
Step 6: Succinate <=> Fumarate. Reaction R02164 (DR62_5618, sdhB, DR62_5616, DR62_5617), as in step 8 of module M00009.
Step 7: Fumarate <=> (S)-Malate. Reaction R01082 (DR62_4534, DR62_167), as in step 9 of module M00009.
Step 8: (S)-Malate <=> Oxaloacetate. Reaction R00342 (DR62_4064, DR62_5614), as in step 10 of module M00009.

Glyoxylate cycle (module M00012, complete in this genome)
Step 1: Acetyl-CoA + Oxaloacetate <=> Citrate. Reaction R00351 (DR62_1950, DR62_3600, gltA, DR62_4707), as in step 1 of module M00009.
Step 2: Citrate => cis-Aconitate. Reaction R01325 (acnA), as in step 2 of module M00009.
Step 3: cis-Aconitate => Isocitrate. Reaction R01900 (acnA), as in step 2 of module M00009.
Step 4: Isocitrate => Glyoxylate. Isocitrate <=> Succinate + Glyoxylate (R00479, EC 4.1.3.1). Catalysed by isocitrate/methylisocitrate lyase: DR62_3231.
Step 5: Acetyl-CoA + Glyoxylate <=> (S)-Malate. (S)-Malate + CoA <=> Acetyl-CoA + H2O + Glyoxylate (R00472, EC 2.3.3.9). Catalysed by malate synthase: DR62_3235, DR62_4581.
Step 6: (S)-Malate <=> Oxaloacetate. Reaction R00342 (DR62_4064, DR62_5614), as in step 10 of module M00009.

Entner-Doudoroff pathway, glucose-6P => glyceraldehyde-3P + pyruvate (module M00008, complete in this genome)
Step 1: beta-D-Glucose 6-phosphate => D-Glucono-1,5-lactone 6-phosphate. Reaction R02736 (DR62_315), as in step 1 of module M00004.
Step 2: D-Glucono-1,5-lactone 6-phosphate => 6-Phospho-D-gluconate. Reaction R02035 (DR62_317, DR62_2198), as in step 2 of module M00004.
Step 3: 6-Phospho-D-gluconate => 2-Dehydro-3-deoxy-6-phospho-D-gluconate. 6-Phospho-D-gluconate <=> 2-Dehydro-3-deoxy-6-phospho-D-gluconate + H2O (R02036, EC 4.2.1.12). Catalysed by phosphogluconate dehydratase: DR62_648.
Step 4: 2-Dehydro-3-deoxy-6-phospho-D-gluconate <=> D-Glyceraldehyde 3-phosphate + Pyruvate (R05605, EC 4.1.2.14). Catalysed by 2-dehydro-3-deoxyphosphogluconate aldolase / (4S)-4-hydroxy-2-oxoglutarate aldolase: DR62_647.

Glycine cleavage system (module M00621, complete in this genome)
Step 1: Glycine + Lipoylprotein <=> [Protein]-S8-aminomethyldihydrolipoyllysine + CO2 (R03425, EC 1.4.4.2). Catalysed by glycine cleavage system P protein (glycine dehydrogenase): DR62_1118.
Step 2: [Protein]-S8-aminomethyldihydrolipoyllysine + Tetrahydrofolate <=> Dihydrolipoylprotein + 5,10-Methylenetetrahydrofolate + Ammonia (R04125, EC 2.1.2.10). Catalysed by glycine cleavage system T protein (aminomethyltransferase): DR62_1116.
Step 3: Dihydrolipoylprotein => Lipoylprotein. Dihydrolipoylprotein + NAD+ <=> Lipoylprotein + NADH + H+ (R03815, EC 1.8.1.4). Catalysed by dihydrolipoyl dehydrogenase: DR62_2686, DR62_3343, DR62_4818.
Step 4: From the substrate of step 2: Glycine + Tetrahydrofolate => Ammonia + 5,10-Methylenetetrahydrofolate. Glycine + Tetrahydrofolate + NAD+ <=> 5,10-Methylenetetrahydrofolate + Ammonia + CO2 + NADH + H+ (R01221, EC 1.4.1.27). Catalysed by glycine cleavage system P protein (glycine dehydrogenase): DR62_1118; dihydrolipoyl dehydrogenase: DR62_2686, DR62_3343, DR62_4818; glycine cleavage system T protein (aminomethyltransferase): DR62_1116; glycine cleavage system H protein: DR62_1117.

Serine biosynthesis, glycerate-3P => serine (module M00020, complete in this genome)
Step 1: 3-Phospho-D-glycerate => 3-Phosphonooxypyruvate. 3-Phospho-D-glycerate + NAD+ <=> 3-Phosphonooxypyruvate + NADH + H+ (R01513, EC 1.1.1.95). Catalysed by D-3-phosphoglycerate dehydrogenase / 2-oxoglutarate reductase: DR62_1316, DR62_2360, DR62_3923.
Step 2: 3-Phosphonooxypyruvate => O-Phospho-L-serine. O-Phospho-L-serine + 2-Oxoglutarate <=> 3-Phosphonooxypyruvate + L-Glutamate (R04173, EC 2.6.1.52). Catalysed by phosphoserine aminotransferase: DR62_217, DR62_3263.
Step 3: O-Phospho-L-serine => L-Serine. O-Phospho-L-serine + H2O <=> L-Serine + Orthophosphate (R00582, EC 3.1.3.3). Catalysed by phosphoserine phosphatase: DR62_2972, DR62_5060.

Phosphate acetyltransferase-acetate kinase pathway, acetyl-CoA => acetate (module M00579, complete in this genome)
Step 1: Acetyl-CoA <=> Acetyl phosphate. Acetyl-CoA + Orthophosphate <=> CoA + Acetyl phosphate (R00230, EC 2.3.1.8). Catalysed by phosphate acetyltransferase: DR62_5330.
Step 2: Acetyl phosphate <=> Acetate. ATP + Acetate <=> ADP + Acetyl phosphate (R00315, EC 2.7.2.1). Catalysed by acetate kinase: DR62_5329.

Reductive pentose phosphate cycle (Calvin cycle) (module M00165, partly present)
Step 1: CO2 + D-Ribulose 1,5-bisphosphate => 3-Phospho-D-glycerate. Reaction R00024. No gene is listed for this step.
Step 2: 3-Phospho-D-glycerate <=> 3-Phospho-D-glyceroyl phosphate. Reaction R01512 (DR62_1858), as in step 7 of module M00001.
Step 3: 3-Phospho-D-glyceroyl phosphate <=> D-Glyceraldehyde 3-phosphate. Reaction R01061 (gapA), as in step 6 of module M00001.
Step 4: D-Glyceraldehyde 3-phosphate <=> Glycerone phosphate. Reaction R01015 (DR62_2311), as in step 5 of module M00001.
Step 5: D-Glyceraldehyde 3-phosphate + Glycerone phosphate <=> D-Fructose 1,6-bisphosphate. Reaction R01068 (DR62_1860), as in step 4 of module M00001.
Step 6: D-Fructose 1,6-bisphosphate => D-Fructose 6-phosphate. D-Fructose 1,6-bisphosphate + H2O <=> D-Fructose 6-phosphate + Orthophosphate (R00762, EC 3.1.3.11). Catalysed by fructose-1,6-bisphosphatase I: DR62_246.
Step 7: D-Fructose 6-phosphate + D-Glyceraldehyde 3-phosphate <=> D-Erythrose 4-phosphate + D-Xylulose 5-phosphate. Reaction R01067 (DR62_3266, DR62_3267, DR62_669), as in step 8 of module M00004.
Step 8: D-Erythrose 4-phosphate + Glycerone phosphate => Sedoheptulose 1,7-bisphosphate. Sedoheptulose 1,7-bisphosphate <=> Glycerone phosphate + D-Erythrose 4-phosphate (R01829, EC 4.1.2.13). Catalysed by fructose-bisphosphate aldolase, class II: DR62_1860.
Step 9: From the product of step 7: D-Erythrose 4-phosphate + D-Fructose 6-phosphate <=> Sedoheptulose 7-phosphate + D-Glyceraldehyde 3-phosphate. Reaction R08575 (DR62_2185), as in step 7 of module M00004.
Step 10: From the product of step 8: Sedoheptulose 1,7-bisphosphate => Sedoheptulose 7-phosphate. Reaction R01845. No gene is listed for this step.
Step 11: Sedoheptulose 7-phosphate + D-Glyceraldehyde 3-phosphate <=> D-Ribose 5-phosphate + D-Xylulose 5-phosphate. Reaction R01641 (DR62_3266, DR62_3267, DR62_669), as in step 6 of module M00004.
Step 12: D-Ribose 5-phosphate <=> D-Ribulose 5-phosphate. Reaction R01056 (DR62_2723), as in step 5 of module M00004.
Step 13: From the product of step 11: D-Xylulose 5-phosphate <=> D-Ribulose 5-phosphate. Reaction R01529 (DR62_776), as in step 4 of module M00004.
Step 14: D-Ribulose 5-phosphate => D-Ribulose 1,5-bisphosphate. Reaction R01523. No gene is listed for this step.

C4-dicarboxylic acid cycle, NADP - malic enzyme type (module M00172, partly present)
Step 1: Phosphoenolpyruvate => Oxaloacetate. Orthophosphate + Oxaloacetate <=> H2O + Phosphoenolpyruvate + CO2 (R00345, EC 4.1.1.31). Catalysed by phosphoenolpyruvate carboxylase: DR62_2082.
Step 2: Oxaloacetate <=> (S)-Malate. Reaction R00343. No gene is listed for this step.
Step 3: (S)-Malate <=> Pyruvate + CO2. (S)-Malate + NADP+ <=> Pyruvate + CO2 + NADPH + H+ (R00216, EC 1.1.1.40). Catalysed by malate dehydrogenase (oxaloacetate-decarboxylating)(NADP+): DR62_1016, DR62_677.
Step 4: Pyruvate => Phosphoenolpyruvate. Reaction R00206. No gene is listed for this step.

Further reactions
Acetyl-CoA => Malonyl-CoA. ATP + Acetyl-CoA + HCO3- <=> ADP + Orthophosphate + Malonyl-CoA (R00742, EC 6.4.1.2). Catalysed by acetyl-CoA carboxylase, biotin carboxylase subunit: DR62_702; acetyl-CoA carboxylase carboxyl transferase subunit alpha: DR62_3286, DR62_4126; acetyl-CoA carboxylase carboxyl transferase subunit beta: DR62_5638; acetyl-CoA carboxylase biotin carboxyl carrier protein: DR62_701.
3-Hydroxypropionyl-CoA => Propenoyl-CoA. 3-Hydroxypropionyl-CoA <=> Propenoyl-CoA + H2O (R03045, EC 4.2.1.17). Catalysed by 3-hydroxyacyl-CoA dehydrogenase / enoyl-CoA hydratase / 3-hydroxybutyryl-CoA epimerase: DR62_1251.
Crotonoyl-CoA <=> (S)-3-Hydroxybutanoyl-CoA. (S)-3-Hydroxybutanoyl-CoA <=> Crotonoyl-CoA + H2O (R03026, EC 4.2.1.17). Catalysed by 3-hydroxyacyl-CoA dehydrogenase / enoyl-CoA hydratase / 3-hydroxybutyryl-CoA epimerase: DR62_1251.
(S)-3-Hydroxybutanoyl-CoA <=> Acetoacetyl-CoA. (S)-3-Hydroxybutanoyl-CoA + NAD+ <=> Acetoacetyl-CoA + NADH + H+ (R01975, EC 1.1.1.35). Catalysed by 3-hydroxyacyl-CoA dehydrogenase / enoyl-CoA hydratase / 3-hydroxybutyryl-CoA epimerase: DR62_1251; 3-hydroxyacyl-CoA dehydrogenase: DR62_1586, DR62_1765, DR62_3091.
Acetoacetyl-CoA <=> Acetyl-CoA. 2 Acetyl-CoA <=> CoA + Acetoacetyl-CoA (R00238, EC 2.3.1.16, 2.3.1.9). Catalysed by acetyl-CoA C-acetyltransferase: DR62_1250, DR62_1538, DR62_2975, DR62_2980, DR62_3089.
Pyruvate => Phosphoenolpyruvate. ATP + Pyruvate + H2O <=> AMP + Phosphoenolpyruvate + Orthophosphate (R00199, EC 2.7.9.2). Catalysed by pyruvate, water dikinase: DR62_3183.
Acetoacetyl-CoA <=> (R)-3-Hydroxybutanoyl-CoA. (R)-3-Hydroxybutanoyl-CoA + NADP+ <=> Acetoacetyl-CoA + NADPH + H+ (R01977, EC 1.1.1.36). Catalysed by acetoacetyl-CoA reductase: DR62_2979, DR62_5372.
Hydrogen peroxide => Oxygen. 2 Hydrogen peroxide <=> Oxygen + 2 H2O (R00009, EC 1.11.1.6). Catalysed by catalase: DR62_1259.
Glycine => L-Serine. 5,10-Methylenetetrahydrofolate + Glycine + H2O <=> Tetrahydrofolate + L-Serine (R00945, EC 2.1.2.1). Catalysed by glycine hydroxymethyltransferase: glyA (DR62_4326), glyA (DR62_483).
Acetate => Acetyl-CoA. ATP + Acetate + CoA <=> AMP + Diphosphate + Acetyl-CoA (R00235, EC 6.2.1.1). Catalysed by acetyl-CoA synthetase: DR62_2491, DR62_3463, DR62_4253, DR62_4531.
10-Formyltetrahydrofolate => 5,10-Methenyltetrahydrofolate. 5,10-Methenyltetrahydrofolate + H2O <=> 10-Formyltetrahydrofolate + H+ (R01655, EC 3.5.4.9). Catalysed by methylenetetrahydrofolate dehydrogenase (NADP+) / methenyltetrahydrofolate cyclohydrolase: DR62_3348.
5,10-Methenyltetrahydrofolate => 5,10-Methylenetetrahydrofolate. 5,10-Methylenetetrahydrofolate + NADP+ <=> 5,10-Methenyltetrahydrofolate + NADPH (R01220, EC 1.5.1.5). Catalysed by methylenetetrahydrofolate dehydrogenase (NADP+) / methenyltetrahydrofolate cyclohydrolase: DR62_3348.
5,10-Methylenetetrahydrofolate => 5-Methyltetrahydrofolate. 5-Methyltetrahydrofolate + NAD+ <=> 5,10-Methylenetetrahydrofolate + NADH + H+ (R07168, EC 1.5.1.54). Catalysed by methylenetetrahydrofolate reductase (NADH): DR62_1051.
3-Oxopropanoate => Acetyl-CoA. 3-Oxopropanoate + CoA + NAD+ <=> Acetyl-CoA + CO2 + NADH + H+ (R00705, EC 1.2.1.18, 1.2.1.27). Catalysed by malonate-semialdehyde dehydrogenase (acetylating) / methylmalonate-semialdehyde dehydrogenase: DR62_1176, DR62_4105, DR62_4252.
3-Oxopropanoate => Acetyl-CoA. 3-Oxopropanoate + CoA + NADP+ <=> Acetyl-CoA + CO2 + NADPH + H+ (R00706, EC 1.2.1.18). Catalysed by malonate-semialdehyde dehydrogenase (acetylating) / methylmalonate-semialdehyde dehydrogenase: DR62_1176, DR62_4105, DR62_4252.
2-Dehydro-3-deoxy-D-gluconate => 2-Dehydro-3-deoxy-6-phospho-D-gluconate. ATP + 2-Dehydro-3-deoxy-D-gluconate <=> ADP + 2-Dehydro-3-deoxy-6-phospho-D-gluconate (R01541, EC 2.7.1.45). Catalysed by 2-dehydro-3-deoxygluconokinase: DR62_2940, DR62_2976.
L-Serine => O-Acetyl-L-serine. L-Serine + Acetyl-CoA <=> O-Acetyl-L-serine + CoA (R00586, EC 2.3.1.30). Catalysed by serine O-acetyltransferase: DR62_3293, DR62_4927.
D-Ribose 5-phosphate <=> 5-Phospho-alpha-D-ribose 1-diphosphate. ATP + D-Ribose 5-phosphate <=> AMP + 5-Phospho-alpha-D-ribose 1-diphosphate (R01049, EC 2.7.6.1). Catalysed by ribose-phosphate pyrophosphokinase: DR62_1668, DR62_3454.
2-Oxoglutarate <=> L-Glutamate. L-Glutamate + NADP+ + H2O <=> 2-Oxoglutarate + Ammonia + NADPH + H+ (R00248, EC 1.4.1.3). Catalysed by glutamate dehydrogenase (NAD(P)+): DR62_641.
Pyruvate => Acetyl-CoA. Pyruvate + CoA + NAD+ <=> Acetyl-CoA + CO2 + NADH + H+ (R00209, EC 1.2.1.104). Catalysed by pyruvate dehydrogenase E1 component subunit alpha: DR62_3464; pyruvate dehydrogenase E1 component subunit beta: DR62_3465; pyruvate dehydrogenase E1 component: aceE (DR62_3345), DR62_5625; dihydrolipoyl dehydrogenase: DR62_2686, DR62_3343, DR62_4818; pyruvate dehydrogenase E2 component (dihydrolipoyllysine-residue acetyltransferase): DR62_3344, DR62_3466.
Succinate semialdehyde <=> 4-Hydroxybutanoic acid. 4-Hydroxybutanoic acid + NAD+ <=> Succinate semialdehyde + NADH + H+ (R01644, EC 1.1.1.61). Catalysed by 4-hydroxybutyrate dehydrogenase: DR62_2589.
Crotonoyl-CoA => Butanoyl-CoA. Butanoyl-CoA + NAD+ <=> Crotonoyl-CoA + NADH + H+ (R01171, EC 1.3.1.44). Catalysed by enoyl-[acyl-carrier protein] reductase / trans-2-enoyl-CoA reductase (NAD+): DR62_2572.
(S)-3-Hydroxybutanoyl-CoA <=> Acetoacetyl-CoA. (S)-3-Hydroxybutanoyl-CoA + NADP+ <=> Acetoacetyl-CoA + NADPH + H+ (R01976, EC 1.1.1.157). Catalysed by 3-hydroxybutyryl-CoA dehydrogenase: DR62_5255.
2-Oxoglutarate => Succinyl-CoA. 2-Oxoglutarate + CoA + NAD+ <=> Succinyl-CoA + CO2 + NADH + H+ (R08549, EC 1.2.1.105). Catalysed by 2-oxoglutarate dehydrogenase E1 component: sucA; dihydrolipoyl dehydrogenase: DR62_2686, DR62_3343, DR62_4818; 2-oxoglutarate dehydrogenase E2 component (dihydrolipoamide succinyltransferase): DR62_2685.
alpha-D-Glucose 6-phosphate <=> beta-D-Fructose 6-phosphate (R02740, EC 5.3.1.9). Catalysed by glucose-6-phosphate isomerase: DR62_3101.
L-Serine => Ammonia + Pyruvate. L-Serine <=> Pyruvate + Ammonia (R00220, EC 4.3.1.17, 4.3.1.19). Catalysed by L-serine dehydratase: DR62_1120, DR62_3914; threonine dehydratase: DR62_1749, DR62_3145, DR62_3827.
Ammonia => Carbamoyl phosphate. ATP + Ammonia + HCO3- <=> ADP + Carbamoyl phosphate + H2O (R00150, EC 2.7.2.2). Catalysed by carbamate kinase: DR62_2850.
Formate => CO2. Formate + NAD+ <=> H+ + CO2 + NADH (R00519, EC 1.17.1.9). Catalysed by formate dehydrogenase major subunit: DR62_228, DR62_5661, DR62_5662; formate dehydrogenase iron-sulfur subunit: DR62_227, DR62_5663; formate dehydrogenase subunit delta: DR62_229; formate dehydrogenase subunit gamma: DR62_226, DR62_5664.
D-Gluconic acid => 6-Phospho-D-gluconate. ATP + D-Gluconic acid <=> ADP + 6-Phospho-D-gluconate (R01737, EC 2.7.1.12). Catalysed by gluconokinase: DR62_645.
Formaldehyde => Formate. S-Formylglutathione + H2O <=> Formate + Glutathione (R00527, EC 3.1.2.12). Catalysed by S-formylglutathione hydrolase: DR62_1882.
Formaldehyde => Formate. Formaldehyde + NAD+ + H2O <=> Formate + NADH + H+ (R00604, EC 1.2.1.46). Catalysed by glutathione-independent formaldehyde dehydrogenase: DR62_4328.
Formaldehyde => Formate. S-(Hydroxymethyl)glutathione + NAD+ <=> S-Formylglutathione + NADH + H+ (R06983, EC 1.1.1.284). Catalysed by S-(hydroxymethyl)glutathione dehydrogenase / alcohol dehydrogenase: DR62_1881.

Modules complete in this genome
Serine biosynthesis, glycerate-3P => serine (M00020)
Citrate cycle, first carbon oxidation, oxaloacetate => 2-oxoglutarate (M00010)
Citrate cycle, second carbon oxidation, 2-oxoglutarate => oxaloacetate (M00011)
Glyoxylate cycle (M00012)
Glycolysis, core module involving three-carbon compounds (M00002)
Pentose phosphate pathway (Pentose phosphate cycle) (M00004)
PRPP biosynthesis, ribose-5P => PRPP (M00005)
Pentose phosphate pathway, oxidative phase, glucose-6P => ribulose-5P (M00006)
Glycolysis (Embden-Meyerhof pathway), glucose => pyruvate (M00001)
Pentose phosphate pathway, non-oxidative phase, fructose-6P => ribose-5P (M00007)
Entner-Doudoroff pathway, glucose-6P => glyceraldehyde-3P + pyruvate (M00008)
Citrate cycle (TCA cycle, Krebs cycle) (M00009)
Glycine cleavage system (M00621)
Phosphate acetyltransferase-acetate kinase pathway, acetyl-CoA => acetate (M00579)
CAM (Crassulacean acid metabolism), dark (M00168)
Pyruvate oxidation, pyruvate => acetyl-CoA (M00307)
Methylcitrate cycle (M00982)
